Sphingolipid metabolism in Gardnerella vaginalis
Subsystem of 2702.451 (emmamglass/bacterialvaginosis_interactions), a genome-scale metabolic model of Gardnerella vaginalis. It holds 5 reactions and 2 genes.
The model file names no subsystems; reactions are grouped by the subsystem or pathway that their identifiers have in BiGG, VMH, KEGG or MetaCyc, so a group may be only a fragment of its pathway.
Identifiers like bbf:BBB_0459 are KEGG genes, often of other species, which seem to stand in for this genome's matching genes.

1. R06099 (rxn15402_c), EC 3.2.1.23
   LacCer + H2O <-> alpha-D-Galactose + Glucocerebroside  (cytosol)
   Genes: bbf:BBB_0459

2. Sulfatide sulfohydrolase (rxn06798_c), EC 3.1.6.1, 3.1.6.8
   Sulfatide + H2O <-> Cerebroside + Sulfate + H+  (cytosol)
   Genes: vir:X953_15095

3. Palmitoyl-CoA:L-serine C-palmitoyltransferase (decarboxylating) (rxn00948_c), EC 2.3.1.50
   L-Serine + H+ + Palmitoyl-CoA <-> 3-Dehydrosphinganine + CoA + CO2  (cytosol)

4. Sphinganine:NADP+ 3-oxidoreductase (rxn02134_c), EC 1.1.1.102
   Sphinganine + NADP <-> NADPH + H+ + 3-Dehydrosphinganine  (cytosol)

5. Sphinganine Kinase (rxn32395_c), EC 2.7.1.91
   ATP + Sphinganine <-> ADP + H+ + Sphinganine 1-phosphate  (cytosol)

Genes: bbf:BBB_0459, vir:X953_15095